Erwinia_amylovora_CFBP1430_SEED_model (roschlec/phdproject): Citrate cycle (TCA cycle)
Organism: Erwinia amylovora CFBP1430
12 reactions and 26 genes.
The model file names no subsystems; reactions are grouped by the subsystem or pathway that their identifiers have in BiGG, VMH, KEGG or MetaCyc, so a group may be only a fragment of its pathway.

1. (S)-malate:NAD+ oxidoreductase (rxn00248_c0), EC 1.1.1.299, 1.1.1.37
   NAD + L-Malate ⇌ NADH + Oxaloacetate + H+  (cytosol_0)
   Genes: (fig|665029.12.peg.301 or fig|665029.12.peg.4055) or (fig|665029.12.peg.301 or fig|665029.12.peg.4055)

2. acetyl CoA oxaloacetate C acetyltransferase pro S carboxymethyl forming ADP phosphorylating (rxn00257_c0), EC 2.3.3.8
   ATP + CoA + Citrate ⇌ ADP + Phosphate + Acetyl-CoA + Oxaloacetate  (cytosol_0)
   Genes: fig|665029.12.peg.7417 or fig|665029.12.peg.3663

3. acetyl CoA oxaloacetate C acetyltransferase thioester hydrolysing (rxn00256_c0), EC 2.3.3.1, 2.3.3.16, 2.3.3.3
   H2O + Acetyl-CoA + Oxaloacetate → CoA + H+ + Citrate  (cytosol_0)
   Genes: (fig|665029.12.peg.1153 or fig|665029.12.peg.4907) or (fig|665029.12.peg.6646 or fig|665029.12.peg.2892)

4. citrate hydro lyase cis aconitate forming (rxn00974_c0), EC 4.2.1.3, 4.2.1.4
   Citrate ⇌ H2O + cis-Aconitate  (cytosol_0)
   Genes: (fig|665029.12.peg.2799 or fig|665029.12.peg.6553) or (unknown gene and (fig|665029.12.peg.1891 or fig|665029.12.peg.5645))

5. isocitrate hydro lyase cis aconitate forming (rxn01388_c0), EC 4.2.1.3
   Isocitrate ⇌ H2O + cis-Aconitate  (cytosol_0)
   Genes: (fig|665029.12.peg.2799 or fig|665029.12.peg.6553) or (unknown gene and (fig|665029.12.peg.5645 or fig|665029.12.peg.1891))

6. Succinate:CoA ligase (ADP-forming) (rxn00285_c0), EC 6.2.1.5
   ATP + CoA + Succinate ⇌ ADP + Phosphate + Succinyl-CoA  (cytosol_0)
   Genes: (fig|665029.12.peg.4914 or fig|665029.12.peg.1160) and (fig|665029.12.peg.4915 or fig|665029.12.peg.1161)

7. succinyl-CoA:enzyme N6-(dihydrolipoyl)lysine S-succinyltransferase (rxn01872_c0), EC 2.3.1.61
   Succinyl-CoA + Dihydrolipoamide ⇌ CoA + S-Succinyldihydrolipoamide  (cytosol_0)
   Genes: fig|665029.12.peg.1159 or fig|665029.12.peg.4913

8. 3-Carboxy-1-hydroxypropyl-ThPP:lipoamde (rxn02376_c0), EC 1.2.4.2
   Lipoamide + 3-Carboxy-1-hydroxypropyl-ThPP ⇌ TPP + S-Succinyldihydrolipoamide  (cytosol_0)
   Genes: fig|665029.12.peg.4912 or fig|665029.12.peg.1158

9. 2-Oxoglutarate:Thiamin diphosphate 2-oxidoreductase(decarboxylating (rxn00441_c0), EC 1.2.4.2
   2-Oxoglutarate + TPP + H+ → CO2 + 3-Carboxy-1-hydroxypropyl-ThPP  (cytosol_0)
   Genes: fig|665029.12.peg.4912 or fig|665029.12.peg.1158

10. S malate hydro lyase fumarate forming (rxn00799_c0), EC 4.2.1.2
   L-Malate ⇌ H2O + Fumarate  (cytosol_0)
   Genes: (fig|665029.12.peg.1543 or fig|665029.12.peg.5297) or (fig|665029.12.peg.5477 or fig|665029.12.peg.1723)

11. Isocitrate:NADP+ oxidoreductase (decarboxylating) (rxn01387_c0), EC 1.1.1.42
   NADP + Isocitrate ⇌ NADPH + H+ + Oxalosuccinate  (cytosol_0)
   Genes: fig|665029.12.peg.5276 or fig|665029.12.peg.1522

12. oxalosuccinate carboxy lyase 2 oxoglutarate forming (rxn00199_c0), EC 1.1.1.42, 4.1.1.-
   H+ + Oxalosuccinate → CO2 + 2-Oxoglutarate  (cytosol_0)
   Genes: fig|665029.12.peg.5276 or fig|665029.12.peg.1522

Genes: fig|665029.12.peg.5276, fig|665029.12.peg.1522, fig|665029.12.peg.7417, fig|665029.12.peg.3663, fig|665029.12.peg.4912, fig|665029.12.peg.1158, fig|665029.12.peg.1159, fig|665029.12.peg.4913, fig|665029.12.peg.301, fig|665029.12.peg.4055, fig|665029.12.peg.4914, fig|665029.12.peg.1160, fig|665029.12.peg.4915, fig|665029.12.peg.1161, fig|665029.12.peg.1543, fig|665029.12.peg.5297, fig|665029.12.peg.5477, fig|665029.12.peg.1723, fig|665029.12.peg.2799, fig|665029.12.peg.6553, fig|665029.12.peg.5645, fig|665029.12.peg.1891, fig|665029.12.peg.1153, fig|665029.12.peg.4907, fig|665029.12.peg.6646, fig|665029.12.peg.2892